One subsystem of AGORA2 Acinetobacter haemolyticus NIPH 261, a genome-scale metabolic model of Acinetobacter haemolyticus NIPH 261, version 2.01: 11 reactions and 8 genes.

1. Dihydropyrimidinase (5, 6-Dihydrouracil), EC 3.5.2.2
   5,6-dihydrouracil + H2O → N-carbamoyl-beta-alaninate + H+  (cytosol)
   Genes: g.31235.CDS.865 or g.31235.CDS.470
   Rhea 16124; KEGG R02269; MetaNetX MNXR97432

2. Dihydropyrimidinase (Dihydrothymine), EC 3.5.2.2
   5,6-dihydrothymine + H2O → 3-Ureidoisobutyrate + H+  (cytosol)
   Genes: g.31235.CDS.865 or g.31235.CDS.470
   MetaNetX MNXR97433

3. DUTP Diphosphatase, EC 3.6.1.-, 3.6.1.23, 3.6.1.9
   dUTP + H2O → dUMP + H+ + Diphosphate  (cytosol)
   Genes: g.31235.CDS.2221 or g.31235.CDS.2006
   Rhea 10251; KEGG R02100; MetaNetX MNXR97822

4. 5-Nucleotidase (dUMP), EC 3.1.3.5, 3.1.3.89
   dUMP + H2O → Deoxyuridine + phosphate  (cytosol)
   Genes: g.31235.CDS.377 or g.31235.CDS.1937
   Rhea 29358; KEGG R02102; MetaNetX MNXR102028

5. 5-Nucleotidase (dCMP), EC 3.1.3.5, 3.1.3.89
   dCMP + H2O → Deoxycytidine + phosphate  (cytosol)
   Genes: g.31235.CDS.377
   Rhea 29366; KEGG R01664; MetaNetX MNXR102033

6. Deoxycytidine Deaminase, EC 3.5.4.5
   Deoxycytidine + H2O + H+ → Deoxyuridine + Ammonium  (cytosol)
   Genes: g.31235.CDS.2499
   Rhea 13436; KEGG R02485; MetaNetX MNXR97207

7. 5-Nucleotidase (CMP), EC 3.1.3.5, 3.1.3.91
   CMP + H2O → Cytidine + phosphate  (cytosol)
   Genes: g.31235.CDS.377
   Rhea 29370; KEGG R00511; MetaNetX MNXR102034

8. Cytidine Deaminase, EC 3.5.4.5
   Cytidine + H2O + H+ → Ammonium + Uridine  (cytosol)
   Genes: g.31235.CDS.2499
   Rhea 16072; KEGG R01878; MetaNetX MNXR97039

9. 5-Nucleotidase (dTMP), EC 3.1.3.35, 3.1.3.5, 3.1.3.89
   dTMP + H2O → phosphate + Thymidine  (cytosol)
   Genes: g.31235.CDS.377
   Rhea 11083; KEGG R01569; MetaNetX MNXR102035

10. P1,P4-Bis(5-nucleosyl)-tetraphosphate nucleotidohydrolase, EC 3.6.1.17
   H2O + P1,P4-Bis(5-uridyl) tetraphosphate; UppppU ⇌ 2 H+ + UMP + UTP  (cytosol)
   Genes: g.31235.CDS.2210
   MetaNetX MNXR73713

11. 5-Nucleotidase (UMP), EC 3.1.3.5
   H2O + UMP → phosphate + Uridine  (cytosol)
   Genes: g.31235.CDS.377
   Rhea 29362; KEGG R00963; MetaNetX MNXR102032

Genes: g.31235.CDS.2499, g.31235.CDS.865, g.31235.CDS.470, g.31235.CDS.2221, g.31235.CDS.2006, g.31235.CDS.377, g.31235.CDS.1937, g.31235.CDS.2210

Subsystem: Pyrimidine catabolism